Cardiolipin Biosynthesis CL(18:1(11Z)/18:2(9Z,12Z)/18:3(9Z,12Z,15Z)/20:3(5Z,8Z,11Z)) (SMP0085106, PW086124)

Organism: Caenorhabditis elegans
Category: Metabolite Pathway / Metabolic

Summary
Cardiolipin (CL) is an important component of the inner mitochondrial membrane where it constitutes about 20% of the total lipid composition. It is essential for the optimal function of numerous enzymes that are involved in mitochondrial energy metabolism (Wikipedia). Cardiolipin biosynthesis occurs mainly in the mitochondria, but there also exists an alternative synthesis route for CDP-diacylglycerol that takes place in the endoplasmic reticulum. This second route may supplement this pathway. All membrane-localized enzymes are coloured dark green in the image. First, dihydroxyacetone phosphate (or glycerone phosphate) from glycolysis is used by the cytosolic enzyme glycerol-3-phosphate dehydrogenase [NAD(+)] to synthesize sn-glycerol 3-phosphate. Second, the mitochondrial outer membrane enzyme glycerol-3-phosphate acyltransferase esterifies an acyl-group to the sn-1 position of sn-glycerol 3-phosphate to form 1-acyl-sn-glycerol 3-phosphate (lysophosphatidic acid or LPA). Third, the enzyme 1-acyl-sn-glycerol-3-phosphate acyltransferase converts LPA into phosphatidic acid (PA or 1,2-diacyl-sn-glycerol 3-phosphate) by esterifying an acyl-group to the sn-2 position of the glycerol backbone. PA is then transferred to the inner mitochondrial membrane to continue cardiolipin synthesis. Fourth, magnesium-dependent phosphatidate cytidylyltransferase catalyzes the conversion of PA into CDP-diacylglycerol. Fifth, CDP-diacylglycerol--glycerol-3-phosphate 3-phosphatidyltransferase synthesizes phosphatidylglycerophosphate (PGP). Sixth, phosphatidylglycerophosphatase and protein-tyrosine phosphatase dephosphorylates PGP to form phosphatidylglycerol (PG). Last, cardiolipin synthase catalyzes the synthesis of cardiolipin by transferring a phosphatidyl group from a second CDP-diacylglycerol to PG.

Reactions and transport
1. NADH + Dihydroxyacetone phosphate + Hydrogen Ion => NAD + Glycerol 3-phosphate; catalyst: Glycerol-3-phosphate dehydrogenase [NAD(+)], cytoplasmic (gpdh-2)
2. Glycerol 3-phosphate + cis-Vaccenoyl-CoA => Coenzyme A + LPA(18:1(11Z)/0:0); catalyst: Probable glycerol-3-phosphate acyltransferase, mitochondrial (acl-6)
3. Linoleoyl-CoA + LPA(18:1(11Z)/0:0) => Coenzyme A + PA(18:1(11Z)/18:2(9Z,12Z)); catalyst: Putative 1-acyl-sn-glycerol-3-phosphate acyltransferase acl-1 (acl-1)
4. Transport: PA(18:1(11Z)/18:2(9Z,12Z)) [Mitochondrial Outer Membrane] => PA(18:1(11Z)/18:2(9Z,12Z)) [Mitochondrial Inner Membrane]
5. PA(18:1(11Z)/18:2(9Z,12Z)) + Cytidine triphosphate => CDP-DG(18:1(11Z)/18:2(9Z,12Z)) + Pyrophosphate; catalyst: Phosphatidate cytidylyltransferase (cdgs-1); EC 2.7.7.41
6. CDP-DG(18:1(11Z)/18:2(9Z,12Z)) + Glycerol 3-phosphate => Cytidine monophosphate + PGP(18:1(11Z)/18:2(9Z,12Z)); catalyst: CDP-diacylglycerol--glycerol-3-phosphate 3-phosphatidyltransferase (pgs-1); EC 2.7.8.5
7. PGP(18:1(11Z)/18:2(9Z,12Z)) + Water => PG(18:1(11Z)/18:2(9Z,12Z)) + Phosphate; catalyst: Uncharacterized protein (F13D11.3)
8. CDP-DG(18:3(9Z,12Z,15Z)/20:3(5Z,8Z,11Z)) + PG(18:1(11Z)/18:2(9Z,12Z)) => Cytidine monophosphate + CL(18:1(11Z)/18:2(9Z,12Z)/18:3(9Z,12Z,15Z)/20:3(5Z,8Z,11Z)); catalyst: Probable cardiolipin synthase (CMP-forming) (crls-1)

Linked pathways
Glycolysis via Dihydroxyacetone phosphate

Proteins
Probable glycerol-3-phosphate dehydrogenase 2 (gpdh-2, P34517); Probable cardiolipin synthase (CMP-forming) (crls-1, O01916); Uncharacterized protein (F13D11.3, Q19388); CDP-diacylglycerol--glycerol-3-phosphate 3-phosphatidyltransferase (pgs-1, Q9BL79); Phosphatidate cytidylyltransferase (cdgs-1, P53439); Putative 1-acyl-sn-glycerol-3-phosphate acyltransferase acl-1 (acl-1, Q93841); Probable glycerol-3-phosphate acyltransferase, mitochondrial (acl-6, Q22949)

Metabolites
CDP-DG(18:1(11Z)/18:2(9Z,12Z)); CDP-DG(18:3(9Z,12Z,15Z)/20:3(5Z,8Z,11Z)); CL(18:1(11Z)/18:2(9Z,12Z)/18:3(9Z,12Z,15Z)/20:3(5Z,8Z,11Z)); Coenzyme A; Cytidine monophosphate; Cytidine triphosphate; Dihydroxyacetone phosphate; Glycerol 3-phosphate; Hydrogen Ion; LPA(18:1(11Z)/0:0); Linoleoyl-CoA; NAD; NADH; PA(18:1(11Z)/18:2(9Z,12Z)); PG(18:1(11Z)/18:2(9Z,12Z)); PGP(18:1(11Z)/18:2(9Z,12Z)); Phosphate; Pyrophosphate; Water; cis-Vaccenoyl-CoA

References
PMID 22409430, PMID 28978773, PMID 26121959, PMID 7906398, PMID 9851916, PMID 24449268